# Nitrogen metabolism - Klebsiella pneumoniae 32192
KEGG pathway kpne00910
Organism: Klebsiella pneumoniae 32192 (Prokaryotes > Bacteria > Enterobacteria > Klebsiella)
Projected from a reference pathway through KEGG orthologs, so not all of it need apply to this organism.
Class: Metabolism > Energy metabolism

[Assimilatory nitrate reduction, nitrate => ammonia (module M00531, complete in this genome)]
1. Nitrate <=> Nitrite. Nitrite + Acceptor + H2O <=> Nitrate + Reduced acceptor (R00798, EC 1.7.99.-). Catalysed by nitrate reductase / nitrite oxidoreductase, alpha subunit: narZ (KU54_010300), narZ (KU54_012060); nitrate reductase / nitrite oxidoreductase, beta subunit: narH (KU54_010305), narH (KU54_012055); assimilatory nitrate reductase catalytic subunit: KU54_010270; nitrate reductase gamma subunit: narI (KU54_010315), narI (KU54_012045).
2. Nitrite => Ammonia. Ammonia + 3 NAD+ + 2 H2O <=> Nitrite + 3 NADH + 3 H+ (R00787, EC 1.7.1.15, 1.7.1.4). Catalysed by nitrite reductase [NAD(P)H]: KU54_010265; nitrite reductase (NADH) large subunit: KU54_001870; nitrite reductase (NADH) small subunit: nirD (KU54_001865). Alternatively: Ammonia + 3 NADP+ + 2 H2O <=> Nitrite + 3 NADPH + 3 H+ (R00789, EC 1.7.1.4). Catalysed by nitrite reductase [NAD(P)H]: KU54_010265.

[Further reactions]
  Nitrate => Nitrite. Nitrate + Hydroquinone <=> Nitrite + Quinone + H2O (R09497, EC 1.7.5.1). Catalysed by nitrate reductase / nitrite oxidoreductase, alpha subunit: narZ; nitrate reductase / nitrite oxidoreductase, beta subunit: narH; nitrate reductase gamma subunit: narI.
  Ammonia => L-Glutamine. ATP + L-Glutamate + Ammonia <=> ADP + Orthophosphate + L-Glutamine (R00253, EC 6.3.1.2). Catalysed by glutamine synthetase: glnA (KU54_026640).
  L-Glutamate <=> Ammonia. L-Glutamate + NAD+ + H2O <=> 2-Oxoglutarate + Ammonia + NADH + H+ (R00243, EC 1.4.1.3). Catalysed by glutamate dehydrogenase (NAD(P)+): KU54_014230.
  L-Glutamate <=> Ammonia. L-Glutamate + NADP+ + H2O <=> 2-Oxoglutarate + Ammonia + NADPH + H+ (R00248, EC 1.4.1.13, 1.4.1.3, 1.4.1.4). Catalysed by glutamate dehydrogenase (NAD(P)+): KU54_014230; glutamate dehydrogenase (NADP+): KU54_015660; glutamate synthase (NADPH) large chain: gltB (KU54_002590); glutamate synthase (NADPH) small chain: KU54_002585.
  L-Glutamine => L-Glutamate. 2 L-Glutamate + NADP+ <=> L-Glutamine + 2-Oxoglutarate + NADPH + H+ (R00114, EC 1.4.1.13). Catalysed by glutamate synthase (NADPH) large chain: gltB; glutamate synthase (NADPH) small chain: KU54_002585.
  CO2 => HCO3-. HCO3- + H+ <=> CO2 + H2O (R10092, EC 4.2.1.1). Catalysed by carbonic anhydrase: KU54_023825, KU54_022195, KU54_011345.
  Hydroxylamine => Ammonia. Ammonia + NAD+ + H2O <=> Hydroxylamine + NADH + H+ (R00143, EC 1.7.99.1). Catalysed by hydroxylamine reductase: KU54_017460.
  2-Nitropropane => Nitrite. Ethylnitronate + Oxygen + Reduced FMN <=> Acetaldehyde + Nitrite + FMN + H2O (R00025, EC 1.13.12.16). Catalysed by nitronate monooxygenase: KU54_013310.

[Other genes on the map]
  KU54_010290: nitrate/nitrite transporter NarK [K02575]
  KU54_012065: nitrate/nitrite transporter NarK [K02575]
  KU54_010250: NrtA [K15576]
  KU54_010255: nitrate ABC transporter permease [K15577]
  KU54_010260: nitrate ABC transporter ATP-binding protein [K15578; EC 7.3.2.4]

[Modules complete in this genome]
  Assimilatory nitrate reduction, nitrate => ammonia (M00531)
  Dissimilatory nitrate reduction, nitrate => ammonia (M00530)
